Arginine and proline metabolism in Gardnerella vaginalis
Subsystem of 2702.436 (emmamglass/bacterialvaginosis_interactions), a genome-scale metabolic model of Gardnerella vaginalis. It holds 13 reactions and 11 genes.
The model file names no subsystems; reactions are grouped by the subsystem or pathway that their identifiers have in BiGG, VMH, KEGG or MetaCyc, so a group may be only a fragment of its pathway.
Identifiers like bac:BamMC406_5161 are KEGG genes, often of other species, which seem to stand in for this genome's matching genes.

- O2 + gamma-L-Glutamylputrescine + H2O → gamma-glutamyl-gamma-butyraldehyde + NH3 + H2O2 in the cytosol. rxn05124 (EC 1.4.3.-, 1.4.3.M3), encoded by bac:BamMC406_5161.
- 4-Guanidinobutanamide + H2O → 4-Guanidinobutanoate + NH3 in the cytosol. 4-Guanidinobutanamide amidohydrolase (EC 3.5.1.4), encoded by lagg:B0E33_10030 or vei:Veis_0353.
- trans-4-Hydroxy-L-proline + NAD ⇌ 3-Hydroxy-L-1-pyrroline-5-carboxylate + NADH + 2 H+ in the cytosol. HPROa (EC 1.5.1.2), encoded by gvh:HMPREF9231_0861.
- NADP + trans-4-Hydroxy-L-proline ⇌ NADPH + 2 H+ + 3-Hydroxy-L-1-pyrroline-5-carboxylate in the cytosol. L-hydroxyproline dehydrogenase (NADP) (EC 1.5.1.2), encoded by gvh:HMPREF9231_0861.
- (2S,4R)-2-amino-4-hydroxypentanedioate + 2-Oxoglutarate ⇌ (2R)-2-hydroxy-4-oxopentanedioate + L-Glutamate in the cytosol. L-erythro-4-Hydroxyglutamate:2-oxoglutarate aminotransferase (EC 2.6.1.1, 2.6.1.23), encoded by gvg:HMPREF0421_20325.
- ATP + L-Glutamate ⇌ L-Glutamyl 5-phosphate + ADP in the cytosol. ATP-L-glutamate 5-phosphotransferase (EC 2.7.2.11), encoded by gvh:HMPREF9231_1231.
- NADPH + H+ + L-Glutamyl 5-phosphate → L-Glutamate5-semialdehyde + NADP + Phosphate in the cytosol. Glutamate-5-Semialdehyde Dehydrogenase, Glyoxysome (EC 1.2.1.41), encoded by gvg:HMPREF0421_20864.
- Acetyl-CoA + L-Glutamate → N-Acetyl-L-glutamate + CoA + H+ in the cytosol. Amino-Acid N-Acetyltransferase (EC 2.3.1.1), encoded by cig:E7741_00380.
- Putrescine + Acetyl-CoA → N-Acetylputrescine + CoA + H+ in the cytosol. Acetyl-Coa:Putrescine N-Acetyltransferase (EC 2.3.1.57), encoded by frf:LO80_03075.
- Ornithine → L-Proline + NH3 in the cytosol. L-Ornithine Ammonia-Lyase (Cyclizing; L-Proline-Forming) (EC 4.3.1.12), encoded by car:cauri_1343.
- L-Proline → D-Proline in the cytosol. Proline Racemase (EC 5.1.1.4), encoded by hdi:HDIA_0807.
- NADP + L-Proline ⇌ 1-Pyrroline-5-carboxylate + NADPH + 2 H+ in the cytosol. 1-pyrroline-5-carboxylate reductase (EC 1.5.1.2), encoded by gvh:HMPREF9231_0861.
- NAD + L-Proline ⇌ NADH + 2 H+ + 1-Pyrroline-5-carboxylate in the cytosol. 1-pyrroline-5-carboxylate reductase (EC 1.5.1.2), encoded by gvh:HMPREF9231_0861.